Pyrimidine metabolism - Brucella abortus NCTC 10505
KEGG pathway babc00240
Organism: Brucella abortus NCTC 10505 (Prokaryotes > Bacteria > Alphaproteobacteria > Brucella)
The steps and any description are KEGG's general ones. This genome's genes are matched to them by orthology.
Class: Metabolism > Nucleotide metabolism

## Pyrimidine degradation, uracil => beta-alanine, thymine => 3-aminoisobutanoate (module M00046, complete in this genome)
1) Uracil <=> 5,6-Dihydrouracil. 5,6-Dihydrouracil + NAD+ <=> Uracil + NADH + H+ (R00977, EC 1.3.1.1). Catalysed by dihydropyrimidine dehydrogenase (NAD+) subunit PreT: DO78_241; dihydropyrimidine dehydrogenase (NAD+) subunit PreA: DO78_239.
2) 5,6-Dihydrouracil <=> 3-Ureidopropionate. 5,6-Dihydrouracil + H2O <=> 3-Ureidopropionate (R02269, EC 3.5.2.2). Catalysed by dihydropyrimidinase: hydA (DO78_236).
3) 3-Ureidopropionate => beta-Alanine. 3-Ureidopropionate + H2O <=> beta-Alanine + CO2 + Ammonia (R00905, EC 3.5.1.6). Catalysed by beta-ureidopropionase / N-carbamoyl-L-amino-acid hydrolase: DO78_237.
4) New starting compound: Thymine <=> (R)-5,6-Dihydrothymine. (R)-5,6-Dihydrothymine + NAD+ <=> Thymine + NADH + H+ (R11026, EC 1.3.1.1). Catalysed by dihydropyrimidine dehydrogenase (NAD+) subunit PreT: DO78_241; dihydropyrimidine dehydrogenase (NAD+) subunit PreA: DO78_239.
5) (R)-5,6-Dihydrothymine <=> (R)-3-Ureidoisobutyrate. (R)-5,6-Dihydrothymine + H2O <=> (R)-3-Ureidoisobutyrate (R03055, EC 3.5.2.2). Catalysed by dihydropyrimidinase: hydA.
6) (R)-3-Ureidoisobutyrate => (R)-3-Amino-2-methylpropanoate. (R)-3-Ureidoisobutyrate + H2O <=> (R)-3-Amino-2-methylpropanoate + CO2 + Ammonia (R04666, EC 3.5.1.6). Catalysed by beta-ureidopropionase / N-carbamoyl-L-amino-acid hydrolase: DO78_237.

## Pyrimidine deoxyribonucleotide biosynthesis, UDP => dTTP (module M00938, complete in this genome)
1) UDP => dUDP. dUDP + Thioredoxin disulfide + H2O <=> Thioredoxin + UDP (R02018, EC 1.17.4.1). Catalysed by ribonucleoside-diphosphate reductase alpha chain: DO78_2217, DO78_953; ribonucleoside-diphosphate reductase beta chain: DO78_2218.
2) dUDP <=> dUTP. ATP + dUDP <=> ADP + dUTP (R02331, EC 2.7.4.6). Catalysed by nucleoside-diphosphate kinase: DO78_618.
3) dUTP => dUMP. dUTP + H2O <=> dUMP + Diphosphate (R02100, EC 3.6.1.23). Catalysed by dUTP diphosphatase: dut (DO78_1547).
4) dUMP => dTMP. dUMP + 5,10-Methylenetetrahydrofolate <=> Dihydrofolate + dTMP (R02101, EC 2.1.1.45). Catalysed by thymidylate synthase: thyA (DO78_1289).
5) dTMP => dTDP. ATP + dTMP <=> ADP + dTDP (R02094, EC 2.7.4.9). Catalysed by dTMP kinase: tmk (DO78_905).
6) dTDP <=> dTTP. ATP + dTDP <=> ADP + dTTP (R02093, EC 2.7.4.6). Catalysed by nucleoside-diphosphate kinase: DO78_618.

## Pyrimidine ribonucleotide biosynthesis, UMP => UDP/UTP,CDP/CTP (module M00052, complete in this genome)
1) UMP <=> UDP. ATP + UMP <=> ADP + UDP (R00158, EC 2.7.4.22). Catalysed by uridylate kinase: pyrH (DO78_1068).
2) UDP <=> UTP. ATP + UDP <=> ADP + UTP (R00156, EC 2.7.4.6). Catalysed by nucleoside-diphosphate kinase: DO78_618.
3) UTP => CTP. ATP + UTP + Ammonia <=> ADP + Orthophosphate + CTP (R00571, EC 6.3.4.2). Catalysed by CTP synthase: pyrG (DO78_1045). Alternatively: ATP + UTP + L-Glutamine + H2O <=> ADP + Orthophosphate + CTP + L-Glutamate (R00573, EC 6.3.4.2). Catalysed by CTP synthase: pyrG.
4) CTP <=> CDP. ATP + CDP <=> ADP + CTP (R00570, EC 2.7.4.6). Catalysed by nucleoside-diphosphate kinase: DO78_618.

## Deoxyribonucleotide biosynthesis, ADP/GDP/CDP/UDP => dATP/dGTP/dCTP/dUTP (module M00053, complete in this genome)
1) ADP => dADP. dADP + Thioredoxin disulfide + H2O <=> Thioredoxin + ADP (R02017, EC 1.17.4.1). Catalysed by ribonucleoside-diphosphate reductase alpha chain: DO78_2217, DO78_953; ribonucleoside-diphosphate reductase beta chain: DO78_2218.
2) dADP => dATP. ATP + dADP <=> ADP + dATP (R01137, EC 2.7.4.6). Catalysed by nucleoside-diphosphate kinase: DO78_618.
3) New starting compound: GDP => dGDP. dGDP + Thioredoxin disulfide + H2O <=> GDP + Thioredoxin (R02019, EC 1.17.4.1). Catalysed by ribonucleoside-diphosphate reductase alpha chain: DO78_2217, DO78_953; ribonucleoside-diphosphate reductase beta chain: DO78_2218.
4) dGDP => dGTP. ATP + dGDP <=> ADP + dGTP (R01857, EC 2.7.4.6). Catalysed by nucleoside-diphosphate kinase: DO78_618.
5) New starting compound: CDP => dCDP. dCDP + Thioredoxin disulfide + H2O <=> Thioredoxin + CDP (R02024, EC 1.17.4.1). Catalysed by ribonucleoside-diphosphate reductase alpha chain: DO78_2217, DO78_953; ribonucleoside-diphosphate reductase beta chain: DO78_2218.
6) dCDP <=> dCTP. ATP + dCDP <=> ADP + dCTP (R02326, EC 2.7.4.6). Catalysed by nucleoside-diphosphate kinase: DO78_618.
7) New starting compound: UDP => dUDP. Reaction R02018 (DO78_2217, DO78_953, DO78_2218), as in step 1 of module M00938.
8) dUDP <=> dUTP. Reaction R02331 (DO78_618), as in step 2 of module M00938.

## De novo pyrimidine biosynthesis, glutamine (+ PRPP) => UMP (module M00051, partly present)
1) L-Glutamine => Carbamoyl phosphate. 2 ATP + L-Glutamine + HCO3- + H2O <=> 2 ADP + Orthophosphate + L-Glutamate + Carbamoyl phosphate (R00575, EC 6.3.5.5). Catalysed by carbamoyl-phosphate synthase large subunit: carB (DO78_1373); carbamoyl-phosphate synthase small subunit: carA (DO78_1369).
2) Carbamoyl phosphate => N-Carbamoyl-L-aspartate. Carbamoyl phosphate + L-Aspartate <=> Orthophosphate + N-Carbamoyl-L-aspartate (R01397, EC 2.1.3.2). Catalysed by aspartate carbamoyltransferase catalytic subunit: pyrB (DO78_2443).
3) N-Carbamoyl-L-aspartate <=> (S)-Dihydroorotate. (S)-Dihydroorotate + H2O <=> N-Carbamoyl-L-aspartate (R01993, EC 3.5.2.3). Catalysed by dihydroorotase: pyrC (DO78_2444), pyrC (DO78_594).
4) (S)-Dihydroorotate <=> Orotate. (S)-Dihydroorotate + Quinone <=> Orotate + Hydroquinone (R01868, EC 1.3.5.2). Catalysed by dihydroorotate dehydrogenase: pyrD (DO78_267).
5) Orotate + 5-Phospho-alpha-D-ribose 1-diphosphate <=> Orotidine 5'-phosphate. Orotidine 5'-phosphate + Diphosphate <=> Orotate + 5-Phospho-alpha-D-ribose 1-diphosphate (R01870, EC 2.4.2.10). Catalysed by orotate phosphoribosyltransferase: pyrE (DO78_580).
6) Orotidine 5'-phosphate => UMP. Orotidine 5'-phosphate <=> UMP + CO2 (R00965, EC 4.1.1.23). Catalysed by orotidine-5'-phosphate decarboxylase: pyrF (DO78_1965).

## Further reactions
Uracil => UMP. UMP + Diphosphate <=> Uracil + 5-Phospho-alpha-D-ribose 1-diphosphate (R00966, EC 2.4.2.9). Catalysed by uracil phosphoribosyltransferase: upp (DO78_2886).
UMP => Uridine. UMP + H2O <=> Uridine + Orthophosphate (R00963, EC 3.1.3.5). Catalysed by 5'/3'-nucleotidase: surE (DO78_801).
dUMP => dUDP. ATP + dUMP <=> ADP + dUDP (R02098, EC 2.7.4.9). Catalysed by dTMP kinase: tmk.
dUMP => Deoxyuridine. dUMP + H2O <=> Deoxyuridine + Orthophosphate (R02102, EC 3.1.3.5, 3.1.3.89). Catalysed by 5'/3'-nucleotidase: surE; 5'-nucleotidase: DO78_592.
dTMP => Thymidine. dTMP + H2O <=> Thymidine + Orthophosphate (R01569, EC 3.1.3.5, 3.1.3.89). Catalysed by 5'/3'-nucleotidase: surE; 5'-nucleotidase: DO78_592.
dTTP => dTMP. dTTP + H2O <=> dTMP + Diphosphate (R11323, EC 3.6.1.9, 3.6.1.-). Catalysed by nucleoside triphosphate diphosphatase: DO78_978; nucleoside triphosphate pyrophosphatase: maf (DO78_209), maf (DO78_1906).
UTP => UMP. UTP + H2O <=> UMP + Diphosphate (R00662, EC 3.6.1.9, 3.6.1.-). Catalysed by nucleoside triphosphate diphosphatase: DO78_978; nucleoside triphosphate pyrophosphatase: maf.
CTP => CMP. CTP + H2O <=> CMP + Diphosphate (R00515, EC 3.6.1.9, 3.6.1.-). Catalysed by nucleoside triphosphate diphosphatase: DO78_978; nucleoside triphosphate pyrophosphatase: maf.
CMP => Cytidine. CMP + H2O <=> Cytidine + Orthophosphate (R00511, EC 3.1.3.5). Catalysed by 5'/3'-nucleotidase: surE.
CMP <=> CDP. ATP + CMP <=> ADP + CDP (R00512, EC 2.7.4.25). Catalysed by CMP/dCMP kinase: cmk (DO78_2045).
dCMP => Deoxycytidine. dCMP + H2O <=> Deoxycytidine + Orthophosphate (R01664, EC 3.1.3.5, 3.1.3.89). Catalysed by 5'/3'-nucleotidase: surE; 5'-nucleotidase: DO78_592.
dCMP <=> dCDP. ATP + dCMP <=> ADP + dCDP (R01665, EC 2.7.4.25). Catalysed by CMP/dCMP kinase: cmk.
2'-Deoxy-5-hydroxymethylcytidine-5'-diphosphate => 2'-Deoxy-5-hydroxymethylcytidine-5'-triphosphate. 2'-Deoxy-5-hydroxymethylcytidine-5'-diphosphate + ATP <=> 2'-Deoxy-5-hydroxymethylcytidine-5'-triphosphate + ADP (R00139, EC 2.7.4.6). Catalysed by nucleoside-diphosphate kinase: DO78_618.
dCTP => dUTP. dCTP + H2O <=> dUTP + Ammonia (R02325, EC 3.5.4.13). Catalysed by dCTP deaminase: DO78_262.
2',3'-Cyclic UMP => 3'-UMP. 2',3'-Cyclic UMP + H2O <=> 3'-UMP (R03538, EC 3.1.4.16). Catalysed by 2',3'-cyclic-nucleotide 2'-phosphodiesterase: DO78_1589.
3'-UMP => Uridine. 3'-UMP + H2O <=> Uridine + Orthophosphate (R01877, EC 3.1.3.6). Catalysed by 5'/3'-nucleotidase: surE.
2',3'-Cyclic CMP => 3'-CMP. 2',3'-Cyclic CMP + H2O <=> 3'-CMP (R03929, EC 3.1.4.16). Catalysed by 2',3'-cyclic-nucleotide 2'-phosphodiesterase: DO78_1589.
3'-CMP => Cytidine. 3'-CMP + H2O <=> Cytidine + Orthophosphate (R02370, EC 3.1.3.6). Catalysed by 5'/3'-nucleotidase: surE.

## Compounds on the reference map, across all species
UDP; DNA; RNA; CMP; CTP; L-Glutamine; UTP; Urea; beta-Alanine; UMP; Uracil; CDP; 5-Phospho-alpha-D-ribose 1-diphosphate; Carbamoyl phosphate; Thymine; Thymidine; 3-Oxopropanoate; dCMP; Orotate; Uridine; (S)-Dihydroorotate; dTDP; dTMP; dUMP; Cytosine; Malonate; 5,6-Dihydrouracil; N-Carbamoyl-L-aspartate; dCTP; dTTP; dUTP; Cytidine; Deoxyuridine; 2-Deoxy-D-ribose 1-phosphate; dCDP; Barbiturate; Deoxycytidine; 3',5'-Cyclic CMP; 3-Hydroxypropanoate; Orotidine 5'-phosphate; Pseudouridine 5'-phosphate; (R)-3-Amino-2-methylpropanoate; dUDP; 3'-UMP; Carbamate; Pseudouridine; Methylmalonate; 2',3'-Cyclic CMP; 2',3'-Cyclic UMP; 5-Methylcytosine; 3-Ureidopropionate; 5-Hydroxymethyldeoxycytidylate; 5-Methylbarbiturate; 3'-CMP; P1,P4-Bis(5'-uridyl) tetraphosphate; 2'-Deoxy-5-hydroxymethylcytidine-5'-diphosphate; 2'-Deoxy-5-hydroxymethylcytidine-5'-triphosphate; 3-Oxo-3-ureidopropanoate; (Z)-3-Ureidoacrylate peracid; (Z)-3-Peroxyaminoacrylate; Aminoacrylate; Ureidoacrylate; 3-Oxo-3-ureidoisobutyrate; (R)-5,6-Dihydrothymine; (R)-3-Ureidoisobutyrate; 3',5'-Cyclic UMP

## Modules complete in this genome
Pyrimidine degradation, uracil => beta-alanine, thymine => 3-aminoisobutanoate (M00046)
Pyrimidine ribonucleotide biosynthesis, UMP => UDP/UTP,CDP/CTP (M00052)
Deoxyribonucleotide biosynthesis, ADP/GDP/CDP/UDP => dATP/dGTP/dCTP/dUTP (M00053)
Pyrimidine deoxyribonucleotide biosynthesis, UDP => dTTP (M00938)

## Related pathways
Pentose phosphate pathway; Arginine biosynthesis; Alanine, aspartate and glutamate metabolism; Valine, leucine and isoleucine degradation; beta-Alanine metabolism
